One subsystem of AGORA2 Staphylococcus epidermidis NIH08001, a genome-scale metabolic model of Staphylococcus epidermidis NIH08001, version 2.01: 14 reactions and 28 genes.

1. ATP:erythritol 4-phosphotransferase
   ATP + Erythritol <-> ADP + D-Erythritol 4-phosphate  (cytosol)
   Genes: glpK or HMPREF1390_RS09230

2. D-Fructose 1-Phosphate D-Glyceraldehyde-3-Phosphate-Lyase, EC 4.1.2.13
   D-Fructose 1-phosphate <-> Dihydroxyacetone phosphate + D-Glyceraldehyde  (cytosol)
   Genes: HMPREF1390_RS00965

3. Triokinase, EC 2.7.1.28
   ATP + D-Glyceraldehyde -> ADP + Glyceraldehyde 3-phosphate + proton  (cytosol)
   Genes: HMPREF1390_RS07090 or WP_002456652.1 or WP_002456129.1 or HMPREF1390_RS02855

4. Fucokinase, EC 2.7.1.52
   ATP + L-fucose -> ADP + L-Fucose 1-phosphate + proton  (cytosol)
   Genes: HMPREF1390_RS06850 or pfkB

5. Hexokinase (D-Mannose:ATP), EC 2.7.1.1, 2.7.1.7
   ATP + D-Mannose -> ADP + proton + D-Mannose 6-phosphate  (cytosol)

6. Mannose-6-Phosphate Isomerase, EC 5.3.1.8
   D-Mannose 6-phosphate <-> D-Fructose 6-phosphate  (cytosol)
   Genes: (manA or HMPREF1390_RS03995 or WP_001829908.1) or HMPREF1390_RS01060

7. ADP:D-fructose-6-phosphate 1-phosphotransferase
   ADP + D-Fructose 6-phosphate <-> AMP + D-Fructose 1,6-bisphosphate + proton  (cytosol)
   Genes: WP_001832325.1 or HMPREF1390_RS03245 or WP_002456726.1

8. ITP:D-fructose-6-phosphate 1-phosphotransferase
   D-Fructose 6-phosphate + ITP(3-) <-> D-Fructose 1,6-bisphosphate + proton + IDP(3-)  (cytosol)
   Genes: HMPREF1390_RS05850 or EQW00_RS11005 or HMPREF1390_RS05855

9. UTP:D-Fructose-6-Phosphate 1-Phosphotransferase
   D-Fructose 6-phosphate + UTP -> D-Fructose 1,6-bisphosphate + proton + UDP  (cytosol)
   Genes: HMPREF1390_RS05850 or EQW00_RS11005 or HMPREF1390_RS05855

10. Phosphomannomutase, EC 5.4.2.8
   D-Mannose 1-phosphate <-> D-Mannose 6-phosphate  (cytosol)
   Genes: HMPREF1390_RS03050

11. salicylaldehyde:NAD+ oxidoreductase
   Water + Nicotinamide adenine dinucleotide + Salicylaldehyde <-> 2 proton + Nicotinamide adenine dinucleotide - reduced + Salicylic acid, o-Hydroxybenzoic acid  (cytosol)
   Genes: EQW00_RS07295 or HMPREF1390_RS09665

12. xylose isomerase, EC 5.3.1.5
   D-glucose <-> D-Fructose  (cytosol)
   Genes: WP_002505084.1 or EQW00_RS09345 or HMPREF1390_RS00615 or HMPREF1390_RS07715

13. Hexokinase (D-Fructose:ATP), EC 2.7.1.1, 2.7.1.4
   ATP + D-Fructose -> ADP + D-Fructose 6-phosphate + proton  (cytosol)
   Genes: HMPREF1390_RS01275 or WP_002457063.1

14. UTP:D-Tagatose 6-phosphate 1-phosphotransferase
   D-Tagatose 6-phosphate + UTP <-> proton + D-Tagatose 1,6-biphosphate + UDP  (cytosol)
   Genes: HMPREF1390_RS05850 or EQW00_RS11005 or HMPREF1390_RS05855

Subsystem: Fructose and mannose metabolism